Streptomycin biosynthesis - Burkholderia sp. HB1
KEGG pathway buq00521
Organism: Burkholderia sp. HB1 (Prokaryotes > Bacteria > Betaproteobacteria > Burkholderia)
The steps and any description are KEGG's general ones. This genome's genes are matched to them by orthology.
Class: Metabolism > Biosynthesis of other secondary metabolites

Streptomycin is an aminocyclitol-aminoglycoside antibiotic produced by Streptomyces griseus. Streptomycin consists of aminocyclitol (streptidine), 6-deoxyhexose (streptose), and N-methyl-L-glucosamine moieties, which are formed by independent biosynthetic pathways. All of the moieties are derived from D-glucose. The streptidine moiety is synthesized via myo-inositol, which is then oxidized at C-1 and transaminated to give scyllo-inosamine. After phosphorylation, the compound is transamidinated by arginine. The same procedure is repeated at the C-3 position. The streptose moiety is made from D-glucose via a dTDP-glucose pathway. The exact biosynthetic route for the N-methyl-L-glucosamine moiety is unknown, though the biosynthetic gene cluster have been proposed.

## dTDP-L-Rha biosynthesis, Glc-1P => dTDP-L-Rha (module M00793, complete in this genome)
1) D-Glucose 1-phosphate => dTDP-glucose. dTTP + D-Glucose 1-phosphate <=> Diphosphate + dTDP-glucose (R02328, EC 2.7.7.24). Catalysed by glucose-1-phosphate thymidylyltransferase: AC233_03235.
2) dTDP-glucose => dTDP-4-oxo-6-deoxy-D-glucose. dTDP-glucose <=> dTDP-4-oxo-6-deoxy-D-glucose + H2O (R06513, EC 4.2.1.46). Catalysed by dTDP-glucose 4,6-dehydratase: AC233_03230.
3) dTDP-4-oxo-6-deoxy-D-glucose <=> dTDP-4-dehydro-beta-L-rhamnose (R06514, EC 5.1.3.13). Catalysed by dTDP-4-dehydrorhamnose 3,5-epimerase: AC233_03240, AC233_05910.
4) dTDP-4-dehydro-beta-L-rhamnose => dTDP-L-rhamnose. dTDP-L-rhamnose + NADP+ <=> dTDP-4-dehydro-beta-L-rhamnose + NADPH + H+ (R02777, EC 1.1.1.133). Catalysed by dTDP-4-dehydrorhamnose reductase: AC233_03245, AC233_05620.

## Further reactions
  D-Glucose 1-phosphate <=> D-Glucose 6-phosphate (R08639, EC 5.4.2.2). Catalysed by phosphomannomutase / phosphoglucomutase: AC233_03445.
  1D-myo-Inositol 3-phosphate => myo-Inositol. 1D-myo-Inositol 3-phosphate + H2O <=> myo-Inositol + Orthophosphate (R01187, EC 3.1.3.25). Catalysed by myo-inositol-1(or 4)-monophosphatase: AC233_11415.
  myo-Inositol => 2,4,6/3,5-Pentahydroxycyclohexanone. myo-Inositol + NAD+ <=> 2,4,6/3,5-Pentahydroxycyclohexanone + NADH + H+ (R01183, EC 1.1.1.18). Catalysed by myo-inositol 2-dehydrogenase / D-chiro-inositol 1-dehydrogenase: AC233_12555, AC233_12560, AC233_32360.
  D-Glucose => D-Glucose 6-phosphate. ATP + D-Glucose <=> ADP + D-Glucose 6-phosphate (R00299, EC 2.7.1.2). Catalysed by glucokinase: AC233_03860.

## Compounds on the reference map, across all species
D-Glucose; D-Glucose 6-phosphate; D-Glucose 1-phosphate; myo-Inositol; Streptomycin; dTDP-4-dehydro-beta-L-rhamnose; 2,4,6/3,5-Pentahydroxycyclohexanone; dTDP-glucose; Streptidine 6-phosphate; Streptomycin 6-phosphate; 1-Amino-1-deoxy-scyllo-inositol; Dihydrostreptomycin 6-phosphate; 1-Amino-1-deoxy-scyllo-inositol 4-phosphate; 1-Guanidino-1-deoxy-scyllo-inositol 4-phosphate; 1D-1-Guanidino-3-amino-1,3-dideoxy-scyllo-inositol; dTDP-L-rhamnose; dTDP-L-dihydrostreptose; 1D-myo-Inositol 3-phosphate; 1-Guanidino-1-deoxy-scyllo-inositol; 1D-1-Guanidino-1-deoxy-3-dehydro-scyllo-inositol; O-(1->4)-alpha-L-Dihydrostreptosyl-streptidine 6-phosphate; NDP-N-methyl-L-glucosamine; N1-Amidinostreptamine 6-phosphate; dTDP-4-oxo-6-deoxy-D-glucose

## Modules complete in this genome
  dTDP-L-Rha biosynthesis, Glc-1P => dTDP-L-Rha (M00793)

## Related pathways
  Polyketide sugar unit biosynthesis
